iNaus (maureencarey/paradigm): Peptide metabolism
Organism: an organism or community that the file does not name
10 reactions.
The model file names no subsystems; reactions are grouped by the subsystem or pathway that their identifiers have in BiGG, VMH, KEGG or MetaCyc, so a group may be only a fragment of its pathway.

1. Metabolism (Formation/Degradation) of MetMetIle
   2 H2O + Methionyl-Methionyl-Isoleucine => L-Isoleucine + 2 L-Methionine  (cytoplasm)

2. Metabolism (Formation/Degradation) of LysLysLys
   2 H2O + Lysyl-Lysyl-Lysine => 3 L-Lysine  (cytoplasm)

3. Metabolism (Formation/Degradation) of IleProLys
   2 H2O + Isolecyl-Prolyl-Lysine => L-Isoleucine + L-Lysine + L-Proline  (cytoplasm)

4. Metabolism (Formation/Degradation) of LeuLeuTrp
   2 H2O + Leucyl-Leucyl-Tryptophan => 2 L-Leucine + L-Tryptophan  (cytoplasm)

5. Metabolism (Formation/Degradation) of HisLysThr
   2 H2O + Histidyl-Lysyl-Threonine => L-Histidine + L-Lysine + L-Threonine  (cytoplasm)

6. Metabolism (Formation/Degradation) of ValLeuPhe
   2 H2O + Valyl-Leucyl-Phenylalanine => L-Leucine + L-Phenylalanine + L-Valine  (cytoplasm)

7. Metabolism (Formation/Degradation) of HisLysIle
   2 H2O + Histidyl-Lysyl-Isoleucine => L-Histidine + L-Isoleucine + L-Lysine  (cytoplasm)

8. Metabolism (Formation/Degradation) of ThrThrArg
   2 H2O + Threonyl-Threonyl-Arginine => L-Arginine + 2 L-Threonine  (cytoplasm)

9. Metabolism (Formation/Degradation) of LystyrIle
   2 H2O + Lysyl-Tyrosyl-Isoleucine => L-Isoleucine + L-Lysine + L-Tyrosine  (cytoplasm)

10. Metabolism (Formation/Degradation) of LysArgLeu
   2 H2O + H+ + Lysyl-Arginyl-Leucine => L-Arginine + L-Leucine + L-Lysine  (cytoplasm)